One subsystem of blankName (MetNetComp/sbml2escher), a genome-scale metabolic model of Homo sapiens: 33 reactions and 16 genes.

1. MAR01847, EC 3.1.6.2
   H2O + sulfoglycolithocholate → glycolithocholate + H+ + sulfate  (cytosol)
   Genes: STS
   Evidence: PMID 1606923, 10049998

2. Cholate:CoA ligase (AMP-forming), EC 6.2.1.7
   ATP + cholate + CoA → AMP + choloyl-CoA + PPi  (endoplasmic reticulum)
   Genes: SLC27A5 or SLC27A2
   Evidence: PMID 10749848, 10884298, 438652

3. MAR01875
   cholate [extracellular] + GSH [cytosol] + HCO3- [cytosol] ⇌ cholate [cytosol] + GSH [extracellular] + HCO3- [extracellular]
   Genes: SLC7A9 or SLCO1A2 or SLCO1B3
   Evidence: PMID 11076394, 11076396, 14579113

4. MAR01880
   cholate [extracellular] + glutathionyl-leukotriene C4 [cytosol] + HCO3- [cytosol] ⇌ cholate [cytosol] + glutathionyl-leukotriene C4 [extracellular] + HCO3- [extracellular]
   Genes: SLC7A9 or SLCO1A2 or SLCO1B3
   Evidence: PMID 11076394, 11076396, 14579113

5. MAR01881
   cholate [extracellular] + HCO3- [cytosol] + S-glutathionyl-2-4-dinitrobenzene [cytosol] ⇌ cholate [cytosol] + HCO3- [extracellular] + S-glutathionyl-2-4-dinitrobenzene [extracellular]
   Genes: SLC7A9 or SLCO1A2 or SLCO1B3
   Evidence: PMID 11076394, 11076396, 14579113

6. MAR01882
   cholate [extracellular] + HCO3- [cytosol] + S-glutathionyl-ethacrynic acid [cytosol] ⇌ cholate [cytosol] + HCO3- [extracellular] + S-glutathionyl-ethacrynic acid [extracellular]
   Genes: SLC7A9 or SLCO1A2 or SLCO1B3
   Evidence: PMID 11076394, 11076396, 14579113

7. MAR01876
   glycocholate [extracellular] + GSH [cytosol] + HCO3- [cytosol] ⇌ glycocholate [cytosol] + GSH [extracellular] + HCO3- [extracellular]
   Genes: SLC7A9 or SLCO1A2 or SLCO1B3
   Evidence: PMID 11076394, 11076396, 14579113

8. MAR01868
   ATP [cytosol] + glycocholate [cytosol] + H2O [cytosol] → ADP [cytosol] + glycocholate [extracellular] + H+ [cytosol] + Pi [cytosol]
   Genes: ABCB11 or ABCC3 or ABCC4 or SLC51A or SLC51B or ABCC11
   Evidence: PMID 12663868, 17404808, 11076396

9. MAR01862
   glycocholate [extracellular] + Na+ [extracellular] → glycocholate [cytosol] + Na+ [cytosol]
   Genes: SLC10A1 or SLC10A2
   Evidence: PMID 15297262

10. MAR01883
   glutathionyl-leukotriene C4 [cytosol] + glycocholate [extracellular] + HCO3- [cytosol] ⇌ glutathionyl-leukotriene C4 [extracellular] + glycocholate [cytosol] + HCO3- [extracellular]
   Genes: SLC7A9 or SLCO1A2 or SLCO1B3
   Evidence: PMID 11076394, 11076396, 14579113

11. MAR01886
   chenodiol [extracellular] + glutathionyl-leukotriene C4 [cytosol] + HCO3- [cytosol] ⇌ chenodiol [cytosol] + glutathionyl-leukotriene C4 [extracellular] + HCO3- [extracellular]
   Genes: SLC7A9 or SLCO1A2 or SLCO1B3
   Evidence: PMID 11076394, 11076396, 14579113

12. MAR01853
   ATP [cytosol] + chenodiol [cytosol] + H2O [cytosol] → ADP [cytosol] + chenodiol [extracellular] + H+ [cytosol] + Pi [cytosol]
   Genes: ABCC2 or ABCC1
   Evidence: PMID 14716480, 15209530, 15297262

13. MAR01864
   chenodiol [extracellular] + 2 Na+ [extracellular] → chenodiol [cytosol] + 2 Na+ [cytosol]
   Genes: SLC10A1 or SLC10A2
   Evidence: PMID 11076396, 11819755, 17404808, 6384004

14. MAR01887
   chenodiol [extracellular] + HCO3- [cytosol] + S-glutathionyl-2-4-dinitrobenzene [cytosol] ⇌ chenodiol [cytosol] + HCO3- [extracellular] + S-glutathionyl-2-4-dinitrobenzene [extracellular]
   Genes: SLC7A9 or SLCO1A2 or SLCO1B3
   Evidence: PMID 11076394, 11076396, 14579113

15. MAR01888
   chenodiol [extracellular] + HCO3- [cytosol] + S-glutathionyl-ethacrynic acid [cytosol] ⇌ chenodiol [cytosol] + HCO3- [extracellular] + S-glutathionyl-ethacrynic acid [extracellular]
   Genes: SLC7A9 or SLCO1A2 or SLCO1B3
   Evidence: PMID 11076394, 11076396, 14579113

16. MAR01877
   GSH [cytosol] + HCO3- [cytosol] + taurocholate [extracellular] ⇌ GSH [extracellular] + HCO3- [extracellular] + taurocholate [cytosol]
   Genes: SLC7A9 or SLCO1A2 or SLCO1B3
   Evidence: PMID 11076394, 11076396, 14579113

17. MAR01879
   GSH [cytosol] + HCO3- [cytosol] + taurochenodeoxycholate [extracellular] ⇌ GSH [extracellular] + HCO3- [extracellular] + taurochenodeoxycholate [cytosol]
   Genes: SLC7A9 or SLCO1A2 or SLCO1B3
   Evidence: PMID 11076394, 11076396, 14579113

18. MAR01884
   glycocholate [extracellular] + HCO3- [cytosol] + S-glutathionyl-2-4-dinitrobenzene [cytosol] ⇌ glycocholate [cytosol] + HCO3- [extracellular] + S-glutathionyl-2-4-dinitrobenzene [extracellular]
   Genes: SLC7A9 or SLCO1A2 or SLCO1B3
   Evidence: PMID 11076394, 11076396, 14579113

19. MAR01885
   glycocholate [extracellular] + HCO3- [cytosol] + S-glutathionyl-ethacrynic acid [cytosol] ⇌ glycocholate [cytosol] + HCO3- [extracellular] + S-glutathionyl-ethacrynic acid [extracellular]
   Genes: SLC7A9 or SLCO1A2 or SLCO1B3
   Evidence: PMID 11076394, 11076396, 14579113

20. MAR01889
   glutathionyl-leukotriene C4 [cytosol] + HCO3- [cytosol] + taurocholate [extracellular] ⇌ glutathionyl-leukotriene C4 [extracellular] + HCO3- [extracellular] + taurocholate [cytosol]
   Genes: SLC7A9 or SLCO1A2 or SLCO1B3
   Evidence: PMID 11076394, 11076396, 14579113

21. MAR01892
   glutathionyl-leukotriene C4 [cytosol] + HCO3- [cytosol] + taurochenodeoxycholate [extracellular] ⇌ glutathionyl-leukotriene C4 [extracellular] + HCO3- [extracellular] + taurochenodeoxycholate [cytosol]
   Genes: SLC7A9 or SLCO1A2 or SLCO1B3
   Evidence: PMID 11076394, 11076396, 14579113

22. MAR01890
   HCO3- [cytosol] + S-glutathionyl-2-4-dinitrobenzene [cytosol] + taurocholate [extracellular] ⇌ HCO3- [extracellular] + S-glutathionyl-2-4-dinitrobenzene [extracellular] + taurocholate [cytosol]
   Genes: SLC7A9 or SLCO1A2 or SLCO1B3
   Evidence: PMID 11076394, 11076396, 14579113

23. MAR01891
   HCO3- [cytosol] + S-glutathionyl-ethacrynic acid [cytosol] + taurocholate [extracellular] ⇌ HCO3- [extracellular] + S-glutathionyl-ethacrynic acid [extracellular] + taurocholate [cytosol]
   Genes: SLC7A9 or SLCO1A2 or SLCO1B3
   Evidence: PMID 11076394, 11076396, 14579113

24. MAR01893
   HCO3- [cytosol] + S-glutathionyl-2-4-dinitrobenzene [cytosol] + taurochenodeoxycholate [extracellular] ⇌ HCO3- [extracellular] + S-glutathionyl-2-4-dinitrobenzene [extracellular] + taurochenodeoxycholate [cytosol]
   Genes: SLC7A9 or SLCO1A2 or SLCO1B3
   Evidence: PMID 11076394, 11076396, 14579113

25. MAR01894
   HCO3- [cytosol] + S-glutathionyl-ethacrynic acid [cytosol] + taurochenodeoxycholate [extracellular] ⇌ HCO3- [extracellular] + S-glutathionyl-ethacrynic acid [extracellular] + taurochenodeoxycholate [cytosol]
   Genes: SLC7A9 or SLCO1A2 or SLCO1B3
   Evidence: PMID 11076394, 11076396, 14579113

26. MAR01872
   ATP [cytosol] + H2O [cytosol] + taurochenodeoxycholate [cytosol] → ADP [cytosol] + H+ [cytosol] + Pi [cytosol] + taurochenodeoxycholate [extracellular]
   Genes: ABCB11 or ABCC1 or ABCC3 or ABCC4 or SLC51A or SLC51B
   Evidence: PMID 12663868, 17404808, 11076396

27. MAR01866
   2 Na+ [extracellular] + taurochenodeoxycholate [extracellular] → 2 Na+ [cytosol] + taurochenodeoxycholate [cytosol]
   Genes: SLC10A1 or SLC10A2
   Evidence: PMID 11076396, 11819755, 17404808, 6384004

28. MAR01870
   ATP [cytosol] + H2O [cytosol] + taurocholate [cytosol] → ADP [cytosol] + H+ [cytosol] + Pi [cytosol] + taurocholate [extracellular]
   Genes: ABCB11 or ABCC3 or ABCC4 or SLC51A or SLC51B or ABCC11
   Evidence: PMID 12663868, 17404808, 11076396

29. MAR01865
   2 Na+ [extracellular] + taurocholate [extracellular] → 2 Na+ [cytosol] + taurocholate [cytosol]
   Genes: SLC10A1 or SLC10A2
   Evidence: PMID 11076396, 11819755, 17404808, 6384004

30. MAR01863
   glycocholate [extracellular] + 2 Na+ [extracellular] → glycocholate [cytosol] + 2 Na+ [cytosol]
   Genes: SLC10A1 or SLC10A2
   Evidence: PMID 11076396, 11819755, 17404808, 6384004

31. MAR01896
   ATP [cytosol] + bilirubin-bisglucuronoside [cytosol] + H2O [cytosol] → ADP [cytosol] + bilirubin-bisglucuronoside [extracellular] + H+ [cytosol] + Pi [cytosol]
   Genes: ABCC2 or ABCC1 or ABCC3
   Evidence: PMID 16983557, 16847695

32. MAR01867
   glycochenodeoxycholate [extracellular] + 2 Na+ [extracellular] → glycochenodeoxycholate [cytosol] + 2 Na+ [cytosol]
   Genes: SLC10A1 or SLC10A2
   Evidence: PMID 11076396, 11819755, 17404808, 6384004

33. MAR01874
   ATP [cytosol] + glycochenodeoxycholate [cytosol] + H2O [cytosol] → ADP [cytosol] + glycochenodeoxycholate [extracellular] + H+ [cytosol] + Pi [cytosol]
   Genes: ABCB11 or ABCC3 or ABCC4 or SLC51A or SLC51B
   Evidence: PMID 12663868, 17404808, 11076396

Subsystem: Bile acid recycling